Benzoate degradation in Desulfovibrio fairfieldensis
Subsystem of 44742.4 (emmamglass/ProbioticsAndWomensHealth), a genome-scale metabolic model of Desulfovibrio fairfieldensis. It holds 4 reactions and 8 genes.
The model file names no subsystems; reactions are grouped by the subsystem or pathway that their identifiers have in BiGG, VMH, KEGG or MetaCyc, so a group may be only a fragment of its pathway.
Gene identifiers with a prefix, such as dfi:AXF13_06110, appear to be sequence matches in KEGG and can belong to other species.

1. 4-Carboxymuconolactone carboxy-lyase (rxn02483_c), EC 4.1.1.44
   4-Carboxymuconolactone + H+ -> 3-oxoadipate-enol-lactone + CO2  (cytosol)
   Genes: dfi:AXF13_06110 or sus:Acid_2912 or ppuu:PputUW4_02266 or parc:CI960_07510 or dfi:AXF13_02170 or vbc:C5Q97_18630

2. 2-Hydroxy-4-oxobutane-1,2,4-tricarboxylate 2,3-hydro-lyase (rxn03089_c), EC 4.2.1.83
   4-Carboxy-4-hydroxy-2-oxoadipate <-> 4-Oxalomesaconate + H2O  (cytosol)
   Genes: svi:Svir_38410

3. 4-Hydroxy-4-Methyl-2-Oxoglutarate Pyruvate-Lyase (Pyruvate-Forming) (rxn00004_c), EC 4.1.3.17
   Parapyruvate <-> 2 Pyruvate  (cytosol)
   Genes: hhf:E2K99_23450

4. 4-Carboxy-4-Hydroxy-2-Oxoadipate Oxaloacetate-Lyase (Pyruvate-Forming) (rxn00255_c), EC 4.1.3.17
   4-Carboxy-4-hydroxy-2-oxoadipate <-> Pyruvate + Oxaloacetate  (cytosol)
   Genes: hhf:E2K99_23450